One subsystem of CR_GAPFILLED (AmDeep/Metabolic-Modelling-Project), a genome-scale metabolic model of an organism or community that the file does not name: 7 reactions and 2 genes.
The model file names no subsystems; reactions are grouped by the subsystem or pathway that their identifiers have in BiGG, VMH, KEGG or MetaCyc, so a group may be only a fragment of its pathway.

1. 3-phospho-D-glycerate carboxy-lyase (dimerizing; D-ribulose-1,5-bisphosphate-forming)_x0, EC 4.1.1.39
   H2O + CO2 + D-Ribulose 1,5-bisphosphate => 2 H+ + 2 3-Phosphoglycerate  (compartment x0)
   Rhea 23127, 23126; KEGG R00024; MetaNetX MNXR103435, MNXR141823

2. ATP:D-ribulose-5-phosphate 1-phosphotransferase, EC 2.7.1.19
   ATP + D-Ribulose5-phosphate => ADP + H+ + D-Ribulose 1,5-bisphosphate  (d0)
   Genes: CHLREDRAFT_195910
   Rhea 19368; KEGG R01523; MetaNetX MNXR103217

3. 3-phospho-D-glycerate carboxy-lyase (dimerizing; D-ribulose-1,5-bisphosphate-forming)_d0, EC 4.1.1.39
   H2O + CO2 + D-Ribulose 1,5-bisphosphate => 2 H+ + 2 3-Phosphoglycerate  (d0)
   Rhea 23127, 23126; KEGG R00024; MetaNetX MNXR103435, MNXR141823

4. Sedoheptulose 1,7-bisphosphate D-glyceraldehyde-3-phosphate-lyase, EC 4.1.2.-, 4.1.2.13
   Sedoheptulose 1,7-bisphosphate <=> Glycerone-phosphate + D-Erythrose4-phosphate  (cytosol)
   Rhea 30170; KEGG R01829; MetaNetX MNXR99461

5. Sedoheptulose 1,7-bisphosphate D-glyceraldehyde-3-phosphate-lyase, EC 4.1.2.-, 4.1.2.13
   Sedoheptulose 1,7-bisphosphate <=> Glycerone-phosphate + D-Erythrose4-phosphate  (d0)
   Rhea 30170; KEGG R01829; MetaNetX MNXR99461

6. Sedoheptulose 1,7-bisphosphate 1-phosphohydrolase, EC 3.1.3.11, 3.1.3.37
   H2O + Sedoheptulose 1,7-bisphosphate <=> Phosphate + Sedoheptulose7-phosphate  (cytosol)
   Genes: CHLREDRAFT_189186
   Rhea 17462, 17464; KEGG R01845; MetaNetX MNXR104279

7. Sedoheptulose 1,7-bisphosphate 1-phosphohydrolase, EC 3.1.3.11, 3.1.3.37
   H2O + Sedoheptulose 1,7-bisphosphate <=> Phosphate + Sedoheptulose7-phosphate  (d0)
   Genes: CHLREDRAFT_189186
   Rhea 17462, 17464; KEGG R01845; MetaNetX MNXR104279

Subsystem: Carbon fixation in photosynthetic organisms